Pyruvate metabolism in Snodgrassella alvi wkB2
Subsystem of KBase model GCF_000600005.1, a genome-scale metabolic model of Snodgrassella alvi wkB2. It holds 9 reactions and 9 genes.
The model file names no subsystems; reactions are grouped by the subsystem or pathway that their identifiers have in BiGG, VMH, KEGG or MetaCyc, so a group may be only a fragment of its pathway.

reaction | equation | compartment | EC | gene rule | PMID
rxn00935_c0: (S)-Malate:(acceptor) oxidoreductase | FAD + H+ + L-Malate ⇌ Oxaloacetate + FADH2 | cytosol | 1.1.5.4 | mqo | -
rxn00251_c0: phosphate:oxaloacetate carboxy-lyase (adding phosphate;phosphoenolpyruvate-forming) | Phosphate + Oxaloacetate + H+ ⇌ H2O + CO2 + Phosphoenolpyruvate | cytosol | 4.1.1.31 | ppc | -
rxn00145_c0: (S)-Lactate:ferricytochrome-c 2-oxidoreductase | 2 Cytochrome c3+ + L-Lactate ⇌ Pyruvate + 2 H+ + 2 Cytochrome c2+ | cytosol | 1.1.2.3 | SALWKB2_RS11115 and SALWKB2_RS01630 | -
rxn00146_c0: (R)-Lactate:ferricytochrome-c 2-oxidoreductase | 2 Cytochrome c3+ + D-Lactate ⇌ Pyruvate + 2 H+ + 2 Cytochrome c2+ | cytosol | 1.1.2.4 | dld | -
rxn00147_c0: ATP:pyruvate,water phosphotransferase | H2O + ATP + Pyruvate → Phosphate + AMP + Phosphoenolpyruvate + 3 H+ | cytosol | 2.7.9.2 | ppsA | -
rxn00500_c0: (R)-Lactate:NAD+ oxidoreductase | NAD + D-Lactate ⇌ NADH + Pyruvate + H+ | cytosol | 1.1.1.28 | dld | -
rxn00161_c0: (S)-Malate:NADP+ oxidoreductase(oxaloacetate-decarboxylating) | NADP + L-Malate → NADPH + CO2 + Pyruvate | cytosol | 1.1.1.40 | SALWKB2_RS03790 | -
rxn01274_c0: (R)-S-Lactoylglutathione hydrolase | H2O + (R)-S-Lactoylglutathione → GSH + H+ + D-Lactate | cytosol | 3.1.2.6 | gloB | -
rxn01834_c0: (R)-S-Lactoylglutathione methylglyoxal-lyase (isomerizing) | (R)-S-Lactoylglutathione ⇌ GSH + 2-Oxopropanal | cytosol | 4.4.1.5 | gloA | -